# Cardiolipin Biosynthesis CL(a-13:0/i-18:0/i-22:0/i-24:0) (SMP0047494, PW048400)

Organism: Homo sapiens
Category: Disease

## Summary
Cardiolipin (CL) is an important component of the inner mitochondrial membrane where it constitutes about 20% of the total lipid composition. It is essential for the optimal function of numerous enzymes that are involved in mitochondrial energy metabolism. (Wikipedia) Cardiolipin biosynthesis occurs mainly in the mitochondria, but there also exists an alternative synthesis route for CDP-diacylglycerol that takes place in the endoplasmic reticulum. This second route may supplement this pathway. All membrane-localized enzymes are coloured dark green in the image. First, dihydroxyacetone phosphate (or glycerone phosphate) from glycolysis is used by the cytosolic enzyme glycerol-3-phosphate dehydrogenase [NAD(+)] to synthesize sn-glycerol 3-phosphate. Second, the mitochondrial outer membrane enzyme glycerol-3-phosphate acyltransferase esterifies an acyl-group to the sn-1 position of sn-glycerol 3-phosphate to form 1-acyl-sn-glycerol 3-phosphate (lysophosphatidic acid or LPA). Third, the enzyme 1-acyl-sn-glycerol-3-phosphate acyltransferase converts LPA into phosphatidic acid (PA or 1,2-diacyl-sn-glycerol 3-phosphate) by esterifying an acyl-group to the sn-2 position of the glycerol backbone. PA is then transferred to the inner mitochondrial membrane to continue cardiolipin synthesis. Fourth, magnesium-dependent phosphatidate cytidylyltransferase catalyzes the conversion of PA into CDP-diacylglycerol. Fifth, CDP-diacylglycerol--glycerol-3-phosphate 3-phosphatidyltransferase synthesizes phosphatidylglycerophosphate (PGP). Sixth, phosphatidylglycerophosphatase and protein-tyrosine phosphatase dephosphorylates PGP to form phosphatidylglycerol (PG). Last, cardiolipin synthase catalyzes the synthesis of cardiolipin by transferring a phosphatidyl group from a second CDP-diacylglycerol to PG. It requires a divalent metal cation cofactor. Newly synthesized cardiolipins undergo remodeling, a process carried out by the enzyme tafazzin. A mutated tafazzin gene disrupts this post-synthetic remodeling and causes Barth syndrome (BTHS), an X-linked human disease (PMID: 16973164). BTHS patients seem to lack acyl specificity and consequently, many potential cardiolipin species can exist (PMID: 16226238).

## Proteins
Phosphatidate cytidylyltransferase 2 (CDS2, O95674); Cardiolipin synthase (CRLS1, Q9UJA2); CDP-diacylglycerol--glycerol-3-phosphate 3-phosphatidyltransferase, mitochondrial (PGS1, Q32NB8); Glycerol-3-phosphate acyltransferase 1, mitochondrial (GPAM, Q9HCL2); Glycerol-3-phosphate dehydrogenase [NAD(+)], cytoplasmic (GPD1, P21695); Phosphatidylglycerophosphatase and protein-tyrosine phosphatase 1 (PTPMT1, Q8WUK0); 1-acyl-sn-glycerol-3-phosphate acyltransferase epsilon (AGPAT5, Q9NUQ2)

## Metabolites
Anteisotridecanoyl-CoA; CDP-DG(a-13:0/i-18:0); CDP-DG(i-22:0/i-24:0); CL(a-13:0/i-18:0/i-22:0/i-24:0); Coenzyme A; Cytidine monophosphate; Cytidine triphosphate; Dihydroxyacetone phosphate; Glycerol 3-phosphate; Hydrogen Ion; Isooctadecanoyl-CoA; LPA(a-13:0/0:0); NAD; NADH; PA(a-13:0/i-18:0); PG(a-13:0/i-18:0); PGP(a-13:0/i-18:0); Phosphate; Pyrophosphate; Water

## Steps
1. NADH + Dihydroxyacetone phosphate + Hydrogen Ion => NAD + Glycerol 3-phosphate; enzyme: Glycerol-3-phosphate dehydrogenase [NAD(+)], cytoplasmic (GPD1)
2. Anteisotridecanoyl-CoA + Glycerol 3-phosphate => Coenzyme A + LPA(a-13:0/0:0); enzyme: Glycerol-3-phosphate acyltransferase 1, mitochondrial (GPAM)
3. Isooctadecanoyl-CoA + LPA(a-13:0/0:0) => Coenzyme A + PA(a-13:0/i-18:0); enzyme: 1-acyl-sn-glycerol-3-phosphate acyltransferase epsilon (AGPAT5)
4. Cytidine triphosphate + PA(a-13:0/i-18:0) => CDP-DG(a-13:0/i-18:0) + Pyrophosphate; enzyme: Phosphatidate cytidylyltransferase 2 (CDS2); EC 2.7.7.41
5. CDP-DG(a-13:0/i-18:0) + Glycerol 3-phosphate => Cytidine monophosphate + PGP(a-13:0/i-18:0); enzyme: CDP-diacylglycerol--glycerol-3-phosphate 3-phosphatidyltransferase, mitochondrial (PGS1); EC 2.7.8.5
6. Water + PGP(a-13:0/i-18:0) => PG(a-13:0/i-18:0) + Phosphate; enzyme: Phosphatidylglycerophosphatase and protein-tyrosine phosphatase 1 (PTPMT1)
7. PG(a-13:0/i-18:0) + CDP-DG(i-22:0/i-24:0) => CL(a-13:0/i-18:0/i-22:0/i-24:0) + Cytidine monophosphate; enzyme: Cardiolipin synthase (CRLS1)

## Linked pathways
Glycolysis via Dihydroxyacetone phosphate

## References
PMID 16678169, PMID 21173190, PMID 22409430, PMID 18238778, PMID 16460752, PMID 24549054, PMID 7772607, PMID 14702039, PMID 17974005